Glycolysis/gluconeogenesis in Escherichia coli O104 H4 str 11 4632 C2
Subsystem of AGORA2 Escherichia coli O104 H4 str 11 4632 C2, a genome-scale metabolic model of Escherichia coli O104 H4 str 11 4632 C2, version 2.01. It holds 38 reactions and 70 genes.

1. 6-phospho-beta-glucosidase, EC 3.2.1.86
   Water + Salicin 6-phosphate => 2-(Hydroxymethyl)phenol + D-Glucose 6-phosphate  (cytosol)
   Genes: WP_000643236.1 or WP_001387034.1 or EULG_RS01165 or WP_000078722.1 or WP_000110337.1 or WP_000012618.1 or EULG_RS20790 or EULG_RS08800

2. alpha-D-Glucose 6-phosphate ketol-isomerase, EC 5.3.1.9
   D-Glucose 6-phosphate <=> beta-D-glucose 6-phosphate  (cytosol)
   Genes: EULG_RS19250 or WP_000789986.1

3. beta-D-Glucose 6-phosphate ketol-isomerase, EC 5.3.1.9
   beta-D-glucose 6-phosphate <=> D-Fructose 6-phosphate  (cytosol)
   Genes: WP_000789986.1 or EULG_RS19250

4. Phosphofructokinase, EC 2.7.1.11
   ATP + D-Fructose 6-phosphate => ADP + D-Fructose 1,6-bisphosphate + proton  (cytosol)
   Genes: 1068618.3.1123_22.peg or 1068618.3.3774_23.peg

5. Fructose-Bisphosphate Aldolase, EC 4.1.2.13
   D-Fructose 1,6-bisphosphate <=> Dihydroxyacetone phosphate + Glyceraldehyde 3-phosphate  (cytosol)
   Genes: 1068618.3.4250_4.peg or 1068618.3.5098_5.peg

6. Triose-Phosphate Isomerase, EC 5.3.1.1
   Dihydroxyacetone phosphate <=> Glyceraldehyde 3-phosphate  (cytosol)
   Genes: 1068618.3.1126_45.peg

7. Glyceraldehyde-3-Phosphate Dehydrogenase, EC 1.2.1.12, 1.2.1.59
   Glyceraldehyde 3-phosphate + Nicotinamide adenine dinucleotide + hydrogenphosphate <=> 3-Phospho-D-glyceroyl phosphate + proton + Nicotinamide adenine dinucleotide - reduced  (cytosol)
   Genes: 1068618.3.3362_11.peg

8. Acylphosphatase, EC 3.6.1.7
   3-Phospho-D-glyceroyl phosphate + Water => 3-Phospho-D-glycerate + proton + hydrogenphosphate  (cytosol)
   Genes: EULG_RS12280

9. Phosphoglycerate Kinase, EC 2.7.2.3
   3-Phospho-D-glycerate + ATP <=> 3-Phospho-D-glyceroyl phosphate + ADP  (cytosol)
   Genes: 1068618.3.5099_30.peg

10. Diphosphoglyceromutase, EC 5.4.2.4
   3-Phospho-D-glyceroyl phosphate <=> 2,3-bisphosphonato-D-glycerate(5-) + proton  (cytosol)
   Genes: EULG_RS05325

11. Phosphoglycerate Mutase, EC 5.4.2.1, 5.4.2.11, 5.4.2.12
   D-Glycerate 2-phosphate <=> 3-Phospho-D-glycerate  (cytosol)
   Genes: 1068618.3.1679_33.peg or 1068618.3.2442_33.peg

12. Fructose-Bisphosphatase, EC 3.1.3.11
   D-Fructose 1,6-bisphosphate + Water => D-Fructose 6-phosphate + hydrogenphosphate  (cytosol)
   Genes: 1068618.3.1132_10.peg or 1068618.3.1479_8.peg or 1068618.3.5108_10.peg

13. Glucose-6-Phosphate Isomerase, EC 5.3.1.9
   D-Glucose 6-phosphate <=> D-Fructose 6-phosphate  (cytosol)
   Genes: 1068618.3.1232_27.peg

14. phosphoglucomutase, EC 5.4.2.2
   beta D-Glucose 1-phosphate <=> beta-D-glucose 6-phosphate  (cytosol)
   Genes: (EULG_RS09700 or WP_000775799.1) or (EULG_RS09700 or WP_000775799.1)

15. Phosphoglucomutase, EC 5.4.2.2, 5.4.2.5, 5.4.2.8
   D-Glucose 1-phosphate <=> D-Glucose 6-phosphate  (cytosol)
   Genes: (EULG_RS13915 or WP_000974363.1) or (WP_000775799.1 or EULG_RS09700)

16. Salicin 6 phosphate glucohydrolase, EC 3.2.1.86
   Water + Salicin 6-phosphate => 2-(Hydroxymethyl)phenol + beta-D-glucose 6-phosphate  (cytosol)
   Genes: EULG_RS02160 or (EULG_RS08800 or EULG_RS20790 or WP_000012618.1 or WP_000110337.1 or EULG_RS01165 or WP_000078722.1 or WP_000643236.1 or WP_001387034.1) or (WP_000643236.1 or WP_001387034.1 or EULG_RS01165 or WP_000078722.1 or WP_000012618.1 or WP_000110337.1 or EULG_RS08800 or EULG_RS20790)

17. Arbutin 6-phosphate glucohydrolase, EC 3.2.1.86
   Arbutin 6-phosphate + Water => D-Glucose 6-phosphate + Hydroquinone  (cytosol)
   Genes: WP_000078722.1 or EULG_RS01165 or WP_001387034.1 or WP_000643236.1 or EULG_RS08800 or EULG_RS20790 or WP_000012618.1 or WP_000110337.1

18. Arbutin 6-phosphate glucohydrolase, EC 3.2.1.86
   Arbutin 6-phosphate + Water => beta-D-glucose 6-phosphate + Hydroquinone  (cytosol)
   Genes: EULG_RS02160 or (EULG_RS20790 or EULG_RS08800 or WP_000110337.1 or WP_000012618.1 or EULG_RS01165 or WP_000078722.1 or WP_000643236.1 or WP_001387034.1) or (WP_000078722.1 or EULG_RS01165 or WP_001387034.1 or WP_000643236.1 or EULG_RS20790 or EULG_RS08800 or WP_000110337.1 or WP_000012618.1)

19. alpha-D-Hexose 1-phosphate 1,6-phosphomutase
   alpha-D-Hexose 1-phosphate <=> alpha-D-Hexose 6-phosphate  (cytosol)
   Genes: WP_000775799.1 or EULG_RS09700

20. alcohol dehydrogenase (ethanol), EC 1.1.1.1, 1.1.1.71
   Ethanol + Nicotinamide adenine dinucleotide <=> Acetaldehyde + proton + Nicotinamide adenine dinucleotide - reduced  (cytosol)
   Genes: (EULG_RS09085 or EULG_RS21710 or EULG_RS15545 or EULG_RS19995 or WP_000061766.1 or EULG_RS17885 or WP_001386983.1 or EULG_RS10360 or EULG_RS28275 or WP_000737352.1) or (EULG_RS15545 or EULG_RS21710 or EULG_RS09085 or WP_000737352.1 or EULG_RS10360 or EULG_RS28275 or EULG_RS17885 or WP_001386983.1 or EULG_RS19995 or WP_000061766.1)

21. Aldehyde Dehydrogenase (Acetaldehyde, NAD), EC 1.2.1.3, 1.2.1.5
   Acetaldehyde + Water + Nicotinamide adenine dinucleotide => Acetate + 2 proton + Nicotinamide adenine dinucleotide - reduced  (cytosol)
   Genes: WP_001075711.1 or WP_000153502.1 or WP_000115944.1 or WP_000183978.1

22. Acetyl Coenzyme A Synthetase, EC 6.2.1.1
   Acetate + ATP + Coenzyme A => Acetyl-CoA + AMP + Diphosphate  (cytosol)
   Genes: EULG_RS19020 or WP_000078239.1

23. pyruvate dehydrogenase (dihydrolipoamide) reversible, EC 2.3.1.12
   S-Acetyldihydrolipoamide + Coenzyme A <=> Acetyl-CoA + dihydrolipoamide  (cytosol)
   Genes: EULG_RS16680

24. pyruvate dehydrogenase (dihydrolipoamide dehydrogenase), EC 1.8.1.4
   dihydrolipoamide + Nicotinamide adenine dinucleotide => proton + lipoamide + Nicotinamide adenine dinucleotide - reduced  (cytosol)
   Genes: EULG_RS16675 or EULG_RS16675 or EULG_RS15665

25. aldehyde dehydrogenase D glyceraldehyde NAD
   D-Glyceraldehyde + Water + Nicotinamide adenine dinucleotide => D-glycerate + 2 proton + Nicotinamide adenine dinucleotide - reduced  (cytosol)
   Genes: WP_001075711.1 or WP_000153502.1 or WP_000183978.1 or WP_000115944.1

26. 6-phospho-beta-glucosidase, EC 3.2.1.86
   6-Phospho-beta-D-glucosyl-(1,4)-D-glucose + Water => D-Glucose 6-phosphate + D-glucose  (cytosol)
   Genes: (WP_000110337.1 or WP_000012618.1 or EULG_RS20790 or EULG_RS08800 or WP_000643236.1 or WP_001387034.1 or EULG_RS01165 or WP_000078722.1) or (WP_000643236.1 or WP_001387034.1 or EULG_RS01165 or WP_000078722.1 or WP_000012618.1 or WP_000110337.1 or EULG_RS08800 or EULG_RS20790)

27. aldose 1-epimerase (glucose), reversible, EC 5.1.3.3
   beta D-glucose <=> D-glucose  (cytosol)
   Genes: (EULG_RS13630 or EULG_RS19980) or EULG_RS13615

28. Hexokinase (D-Glucose:ATP), EC 2.7.1.1, 2.7.1.2
   ATP + D-glucose => ADP + D-Glucose 6-phosphate + proton  (cytosol)
   Genes: EULG_RS03610 or WP_000170346.1

29. Enolase, EC 4.2.1.11
   D-Glycerate 2-phosphate <=> Water + Phosphoenolpyruvate  (cytosol)
   Genes: 1068618.3.4937_3.peg

30. Pyruvate Kinase, EC 2.7.1.40
   ADP + proton + Phosphoenolpyruvate => ATP + Pyruvate  (cytosol)
   Genes: 1068618.3.3674_36.peg or 1068618.3.3913_36.peg

31. L-Lactate Dehydrogenase, EC 1.1.1.27
   L-lactate + Nicotinamide adenine dinucleotide <=> proton + Nicotinamide adenine dinucleotide - reduced + Pyruvate  (cytosol)
   Genes: EULG_RS21605 or EULG_RS21605

32. phosphoenolpyruvate synthase, EC 2.7.9.2
   ATP + Water + Pyruvate => AMP + 2 proton + Phosphoenolpyruvate + hydrogenphosphate  (cytosol)
   Genes: EULG_RS07720 or WP_000069375.1

33. fructose-1-phosphate kinase, EC 2.7.1.56
   ATP + D-Fructose 1-phosphate => ADP + D-Fructose 1,6-bisphosphate + proton  (cytosol)
   Genes: (unknown gene and (WP_000091263.1 or EULG_RS04755)) or (WP_000053415.1 or EULG_RS13625)

34. Glucose-1-phosphatase, irreversible
   D-Glucose 1-phosphate + Water => D-glucose + hydrogenphosphate  (cytosol)
   Genes: EULG_RS12110

35. glucose-1-phosphate adenylyltransferase, EC 2.7.7.27
   ATP + D-Glucose 1-phosphate + proton => ADP alpha-D-glucoside(2-) + Diphosphate  (cytosol)
   Genes: unknown gene and (WP_000253975.1 or EULG_RS22645)

36. ATPD-glucose 6-phosphotransferase, EC 2.7.1.1
   ATP + beta D-glucose => ADP + beta-D-glucose 6-phosphate + proton  (cytosol)
   Genes: WP_000170346.1 or EULG_RS03610

37. 3-Phospho-D-erythronate hydro-lyase
   3-Phospho-D-erythronate <=> Water + Phosphoenol-4-deoxy-3-tetrulosonate  (cytosol)
   Genes: EULG_RS04330 or WP_001255609.1

38. Phosphofructokinase, EC 2.7.1.11
   ATP + D-Tagatose 6-phosphate => ADP + proton + D-Tagatose 1,6-biphosphate  (cytosol)
   Genes: ((EULG_RS04755 or WP_000091263.1) and unknown gene) or EULG_RS19800 or (WP_000053415.1 or EULG_RS13625)

Genes: WP_000643236.1, WP_001387034.1, EULG_RS01165, WP_000078722.1, WP_000110337.1, WP_000012618.1, EULG_RS20790, EULG_RS08800, EULG_RS02160, EULG_RS19020, WP_000078239.1, EULG_RS12280, WP_000775799.1, EULG_RS09700, EULG_RS09085, EULG_RS21710, EULG_RS15545, EULG_RS19995, WP_000061766.1, EULG_RS17885, WP_001386983.1, EULG_RS10360, EULG_RS28275, WP_000737352.1, WP_001075711.1, WP_000153502.1, WP_000115944.1, WP_000183978.1, EULG_RS05325, 1068618.3.4937_3.peg, 1068618.3.4250_4.peg, 1068618.3.5098_5.peg, 1068618.3.1132_10.peg, 1068618.3.1479_8.peg, 1068618.3.5108_10.peg, WP_000091263.1, EULG_RS04755, WP_000053415.1, EULG_RS13625, EULG_RS12110, EULG_RS19250, WP_000789986.1, EULG_RS13630, EULG_RS19980, EULG_RS13615, 1068618.3.3362_11.peg, WP_000253975.1, EULG_RS22645, EULG_RS03610, WP_000170346.1, EULG_RS21605, EULG_RS16680, EULG_RS16675, EULG_RS15665, EULG_RS04330, WP_001255609.1, 1068618.3.1123_22.peg, 1068618.3.3774_23.peg, EULG_RS19800, 1068618.3.1232_27.peg, 1068618.3.5099_30.peg, 1068618.3.1679_33.peg, 1068618.3.2442_33.peg, EULG_RS13915, WP_000974363.1, EULG_RS07720, WP_000069375.1, 1068618.3.3674_36.peg, 1068618.3.3913_36.peg, 1068618.3.1126_45.peg